One subsystem of 256466.0 (lanl/friendlyNets), a genome-scale metabolic model of Pseudomonas japonica: 14 reactions and 19 genes.
The model file names no subsystems; reactions are grouped by the subsystem or pathway that their identifiers have in BiGG, VMH, KEGG or MetaCyc, so a group may be only a fragment of its pathway.

1. Hexanoyl-CoA:acetyl-CoA C-acyltransferase, EC 2.3.1.16
   Hexanoyl-CoA + Acetyl-CoA ⇌ 3-Oxooctanoyl-CoA + CoA  (cytosol)
   Genes: SNS85076.1 or SNS89968.1 or SNT19493.1 or SNS63353.1 or SNS99467.1 or SNT07144.1 or SNR92180.1 or SNS12815.1

2. (S)-Hydroxydecanoyl-CoA hydro-lyase, EC 4.2.1.17, 4.2.1.74
   (S)-Hydroxydecanoyl-CoA ⇌ (2E)-Decenoyl-CoA + H2O  (cytosol)
   Genes: SNR92311.1 or SNT29816.1 or SNS12696.1 or SNS13079.1 or SNR92011.1 or SNS87832.1 or SNR92207.1 or SNS89989.1 or SNS85125.1

3. (S)-3-Hydroxydodecanoyl-CoA hydro-lyase, EC 4.2.1.17, 4.2.1.74
   (S)-3-Hydroxydodecanoyl-CoA ⇌ H2O + (2E)-Dodecenoyl-CoA  (cytosol)
   Genes: SNR92311.1 or SNT29816.1 or SNS12696.1 or SNS13079.1 or SNR92011.1 or SNS87832.1 or SNR92207.1 or SNS89989.1 or SNS85125.1

4. (S)-3-Hydroxyhexadecanoyl-CoA hydro-lyase, EC 4.2.1.17, 4.2.1.74
   (S)-3-Hydroxyhexadecanoyl-CoA ⇌ (2E)-Hexadecenoyl-CoA + H2O  (cytosol)
   Genes: SNR92311.1 or SNT29816.1 or SNS12696.1 or SNS13079.1 or SNR92011.1 or SNS87832.1 or SNR92207.1 or SNS89989.1 or SNS85125.1

5. Octanoyl-CoA:acetyl-CoA C-acyltransferase, EC 2.3.1.16
   Acetyl-CoA + Octanoyl-CoA ⇌ 3-Oxodecanoyl-CoA + CoA  (cytosol)
   Genes: SNS85076.1 or SNS89968.1 or SNT19493.1 or SNS63353.1 or SNS99467.1 or SNT07144.1 or SNR92180.1 or SNS12815.1 or SNS85076.1 or SNS89968.1 or SNT19493.1 or SNS63353.1 or SNS99467.1 or SNT07144.1 or SNR92180.1 or SNS12815.1

6. myristoyl-CoA:acetylCoA C-myristoyltransferase, EC 2.3.1.155, 2.3.1.16
   Acetyl-CoA + Myristoyl-CoA ⇌ 3-Oxopalmitoyl-CoA + CoA  (cytosol)
   Genes: SNS85076.1 or SNS89968.1 or SNT19493.1 or SNS63353.1 or SNS99467.1 or SNT07144.1 or SNR92180.1 or SNS12815.1

7. (S)-Hydroxyoctanoyl-CoA hydro-lyase, EC 4.2.1.17, 4.2.1.74
   (S)-Hydroxyoctanoyl-CoA ⇌ H2O + (2E)-Octenoyl-CoA  (cytosol)
   Genes: SNR92311.1 or SNT29816.1 or SNS12696.1 or SNS13079.1 or SNR92011.1 or SNS87832.1 or SNR92207.1 or SNS89989.1 or SNS85125.1

8. Decanoyl-CoA:acetyl-CoA C-acyltransferase, EC 2.3.1.16
   Acetyl-CoA + Decanoyl-CoA ⇌ 3-Oxododecanoyl-CoA + CoA  (cytosol)
   Genes: SNS85076.1 or SNS89968.1 or SNT19493.1 or SNS63353.1 or SNS99467.1 or SNT07144.1 or SNR92180.1 or SNS12815.1 or SNS85076.1 or SNS89968.1 or SNT19493.1 or SNS63353.1 or SNS99467.1 or SNT07144.1 or SNR92180.1 or SNS12815.1

9. (S)-Hydroxyhexanoyl-CoA:NAD+ oxidoreductase, EC 1.1.1.211, 1.1.1.35
   (S)-Hydroxyhexanoyl-CoA + NAD ⇌ 3-Oxohexanoyl-CoA + NADH + H+  (cytosol)
   Genes: SNS89989.1 or SNR92011.1

10. butanoyl-CoA:acetyl-CoA C-butanoyltransferase, EC 2.3.1.16, 2.3.1.9
   Acetyl-CoA + Butyryl-CoA ⇌ CoA + 3-Oxohexanoyl-CoA  (cytosol)
   Genes: SNS85076.1 or SNS89968.1 or SNT19493.1 or SNS63353.1 or SNS99467.1 or SNT07144.1 or SNR92180.1 or SNS12815.1 or SNS63353.1 or SNS38219.1 or SNS85076.1 or SNT19493.1 or SNR92180.1 or SNS12815.1

11. Palmitoyl-CoA hydrolase, EC 3.1.2.2, 3.1.2.22
   H2O + Palmitoyl-CoA → CoA + H+ + Palmitate  (cytosol)
   Genes: SNS39868.1

12. (S)-3-Hydroxytetradecanoyl-CoA hydro-lyase, EC 4.2.1.17, 4.2.1.74
   (S)-3-Hydroxytetradecanoyl-CoA ⇌ H2O + (2E)-Tetradecenoyl-CoA  (cytosol)
   Genes: SNR92311.1 or SNT29816.1 or SNS12696.1 or SNS13079.1 or SNR92011.1 or SNS87832.1 or SNR92207.1 or SNS89989.1 or SNS85125.1

13. (S)-Hydroxyhexanoyl-CoA hydro-lyase, EC 4.2.1.-, 4.2.1.17, 4.2.1.74
   (S)-Hydroxyhexanoyl-CoA ⇌ H2O + (2E)-Hexenoyl-CoA  (cytosol)
   Genes: SNR92311.1 or SNT29816.1 or SNS12696.1 or SNS13079.1 or SNR92011.1 or SNS87832.1 or SNR92207.1 or SNS89989.1 or SNS85125.1

14. Lauroyl-CoA:acetyl-CoA C-acyltransferase, EC 2.3.1.16
   Acetyl-CoA + Lauroyl-CoA ⇌ 3-Oxotetradecanoyl-CoA + CoA  (cytosol)
   Genes: SNS85076.1 or SNS89968.1 or SNT19493.1 or SNS63353.1 or SNS99467.1 or SNT07144.1 or SNR92180.1 or SNS12815.1 or SNS85076.1 or SNS89968.1 or SNT19493.1 or SNS63353.1 or SNS99467.1 or SNT07144.1 or SNR92180.1 or SNS12815.1

Genes: SNS85076.1, SNS89968.1, SNT19493.1, SNS63353.1, SNS99467.1, SNT07144.1, SNR92180.1, SNS12815.1, SNR92311.1, SNT29816.1, SNS12696.1, SNS13079.1, SNR92011.1, SNS87832.1, SNR92207.1, SNS89989.1, SNS85125.1, SNS39868.1, SNS38219.1

Subsystem: Fatty acid elongation